Phenylobacterium-zucineum (paromita98/RECONSTRUCTION-OF-GENOME-SCALE-METABOLIC-MODEL): thiamine diphosphate biosynthesis I (E. coli)
Organism: Phenylobacterium zucineum
3 reactions.

1. 2-methyl-4-amino-5-hydroxymethylpyrimidine-diphosphate:4-methyl-5-(2-phosphoethyl)-thiazole 2-methyl-4-aminopyridine-5-methenyltransferase (rxn02305_c0), EC 2.5.1.3
   4-Methyl-5--2-phosphoethyl-thiazole + 4-Amino-2-methyl-5-diphosphomethylpyrimidine -> PPi + Thiamine phosphate  (cytosol)

2. ATP:thiamin-phosphate phosphotransferase (rxn00438_c0), EC 2.7.4.16
   H+ + ATP + Thiamine phosphate -> TPP + ADP  (cytosol)

3. thiamine-phosphate diphosphorylase (rxn23042_c0), EC 2.5.1.3
   H+ + 4-Amino-2-methyl-5-diphosphomethylpyrimidine + 2-(2-Carboxy-4-methylthiazol-5-yl)ethyl phosphate -> CO2 + PPi + Thiamine phosphate  (cytosol)